Lipopolysaccharide biosynthesis in Oligella ureolytica DSM 18253
Subsystem of 1122619.3 (emmamglass/ProbioticsAndWomensHealth), a genome-scale metabolic model of Oligella ureolytica DSM 18253. It holds 20 reactions and 24 genes.
The model file names no subsystems; reactions are grouped by the subsystem or pathway that their identifiers have in BiGG, VMH, KEGG or MetaCyc, so a group may be only a fragment of its pathway.
The model names genes by KEGG entries, such as our:CEQ07_03070. These are probably homologs, not this organism's own genes.

reaction | equation | compartment | EC | gene rule | PMID
D-Glycero-Alpha-D-Manno-Heptose 1,7-Bisphosphate 7-Phosphohydrolase | (5R)-5-[(1R)-1-hydroxy-2-(phosphonatooxy)ethyl]-1-O-phosphonato-alpha-D-lyxopyranose + H2O <=> 1-O-phosphonato-D-glycero-alpha-D-manno-heptopyranose + Phosphate | cytosol | 3.1.3.83 | our:CEQ07_03070 | -
sedoheptulose 7-phosphate isomerase | Sedoheptulose7-phosphate <=> D-Glycero-D-manno-heptose7-phosphate | cytosol | 5.3.1.28 | our:CEQ07_10010 | -
D-glycero-D-manno-heptose 7-phosphate kinase | ATP + D-Glycero-D-manno-heptose7-phosphate <=> ADP + H+ + D-Glycero-D-manno-heptose1-7-bisphosphate | cytosol | 2.7.1.167 | our:CEQ07_07150 | -
D-Glycero-Beta-D-Manno-Heptose 1,7-Bisphosphate 7-Phosphohydrolase | D-Glycero-D-manno-heptose1-7-bisphosphate + H2O <=> D-Glycero-D-manno-heptose1-phosphate + Phosphate | cytosol | 3.1.3.82 | our:CEQ07_03070 | -
D-glycero-D-manno-hepose 1-phosphate adenyltransferase | ATP + D-Glycero-D-manno-heptose1-phosphate => ADP-D-glycero-D-manno-heptose + PPi | cytosol | 2.7.7.70 | our:CEQ07_09790 | -
ADP-D-glycero-D-manno-heptose 6-epimerase | ADP-D-glycero-D-manno-heptose <=> ADP-L-glycero-D-manno-heptose | cytosol | 5.1.3.20 | our:CEQ07_07145 | -
D-glycero-alpha-D-manno-heptose 7-phosphate aldose-ketose-isomerase | Sedoheptulose7-phosphate <=> (5R)-5-[(1R)-1-hydroxy-2-(phosphonatooxy)ethyl]-alpha-D-lyxopyranose | cytosol | 5.3.1.28 | our:CEQ07_10010 | -
2-Dehydro-3-deoxy-D-octonate-8-phosphate | H2O + Phosphoenolpyruvate + D-Arabinose5-phosphate => 3-Deoxy-D-manno-octulosonate8-phosphate + Phosphate | cytosol | 2.5.1.55, 4.1.2.16 | our:CEQ07_06550 | -
3-Deoxy-Manno-Octulosonate-8-Phosphatase | H2O + 3-Deoxy-D-manno-octulosonate8-phosphate => Phosphate + KDO | cytosol | 3.1.3.45 | our:CEQ07_09840 | -
CTP:3-deoxy-D-manno-octulosonate cytidylyltransferase | KDO + CTP => CMP-KDO + PPi + H+ | cytosol | 2.7.7.38 | lyj:FKV23_08795 or our:CEQ07_08145 | -
Cmp-3-Deoxy-D-Manno-Oct-2-Ulosonate:(Kdo)-Lipid Iva 3-Deoxy-D-Manno-Oct-2-Ulosonate Transferase | CMP-KDO + KDO-lipid IV(A) <=> kdo2-lipid iva + CMP + H+ | cytosol | 2.4.99.13 | our:CEQ07_10190 or hhl:Halha_2401 | -
LAUROYLACYLTRAN-RXN | kdo2-lipid iva + Dodecanoyl-ACP <=> Lauroyl-KDO2-lipid IV(A) + ACP | cytosol | 2.3.1.-, 2.3.1.241 | our:CEQ07_01815 | -
(R)-3-Hydroxytetradecanoly-[Acyl-Carrier-Protein]:Udp-N-Acetyl-Glucosamine 3-O-(3-Hydroxytetradecanoyl)Transferase | UDP-N-acetylglucosamine + H+ + HMA <=> UDP-3-O-(beta-hydroxymyristoyl)-N-acetylglucosamine + ACP | cytosol | 2.3.1.129 | our:CEQ07_05890 or mfa:Mfla_1518 | -
LpxC deacetylase | UDP-3-O-(beta-hydroxymyristoyl)-N-acetylglucosamine + H2O <=> UDP-3-O-(beta-hydroxymyristoyl)-D-glucosamine + Acetate | cytosol | 3.5.1.108 | brm:Bmur_0931 or bhp:BHAMNSH16_10135 or our:CEQ07_02295 | -
(3R)-3-Hydroxymyristoyl-[Acyl-Carrier Protein]:Udp-3-O-[(3R)-3-Hydroxymyristoyl]-Alpha-D-Glucosamine N-Acetyltransferase | UDP-2,3-bis(3-hydroxytetradecanoyl)glucosamine + ACP <=> UDP-3-O-(beta-hydroxymyristoyl)-D-glucosamine + HMA | cytosol | 2.3.1.191 | our:CEQ07_05900 | -
Cmp-3-Deoxy-D-Manno-Oct-2-Ulosonate:Lipid Iva 3-Deoxy-D-Manno-Oct-2-Ulosonate Transferase | CMP-KDO + Lipid IV(A) <=> KDO-lipid IV(A) + CMP + H+ | cytosol | 2.4.99.12 | our:CEQ07_10190 or hhl:Halha_2401 | -
Atp:(Kdo)-Lipid Iva 3-Deoxy-Alpha-D-Manno-Oct-2-Ulopyranose 4-Phosphotransferase | KDO-lipid IV(A) + ATP <=> 4-O-Phospho-alpha-Kdo-(2->6)-lipid IVA + ADP + H+ | cytosol | 2.7.1.166 | our:CEQ07_07400 | -
Udp-2,3-Diacylglucosamine Pyrophosphatase | H2O + UDP-2,3-bis(3-hydroxytetradecanoyl)glucosamine => 2 H+ + UMP + Lipid X | cytosol | 3.6.1.54 | our:CEQ07_07760 | -
Udp-2,3-Bis(3-Hydroxytetradecanoyl)Glucosamine:2,3-Bis-(3-Hydroxytetradecanoyl)-Alpha-D-Glucosaminyl-1-Phosphate 2,3-Bis(3-Hydroxytetradecanoyl)-Glucosaminyltransferase | UDP-2,3-bis(3-hydroxytetradecanoyl)glucosamine + Lipid X <=> Lipid A disaccharide + UDP | cytosol | 2.4.1.182 | bacc:BRDCF_p905 or our:CEQ07_05885 | -
Lipid-A 4'-Kinase | Lipid A disaccharide + ATP <=> Lipid IV(A) + ADP + H+ | cytosol | 2.7.1.130 | our:CEQ07_08135 or nst:Nstercoris_02039 | -

Genes: our:CEQ07_03070, our:CEQ07_08135, nst:Nstercoris_02039, brm:Bmur_0931, bhp:BHAMNSH16_10135, our:CEQ07_02295, our:CEQ07_01815, lyj:FKV23_08795, our:CEQ07_08145, our:CEQ07_09790, our:CEQ07_07400, our:CEQ07_05890, mfa:Mfla_1518, bacc:BRDCF_p905, our:CEQ07_05885, our:CEQ07_10190, hhl:Halha_2401, our:CEQ07_10010, our:CEQ07_05900, our:CEQ07_06550, our:CEQ07_07150, our:CEQ07_09840, our:CEQ07_07760, our:CEQ07_07145